Transport, Outer Membrane Porin in Escherichia coli (genome 562.13554) (part 2 of 2)
Subsystem of BiGGr 562_13554, a genome-scale metabolic model of Escherichia coli (genome 562.13554). It holds 268 reactions and 9 genes.
The model file names no subsystems; reactions are grouped by the subsystem or pathway that their identifiers have in BiGG, VMH, KEGG or MetaCyc, so a group may be only a fragment of its pathway.

135. N-Acetyl-D-glucosamine transport via diffusion (extracellular to periplasm) (ACGAtex)
   N-acetyl-D-glucosamine [extracellular space] <=> N-acetyl-D-glucosamine [periplasm]
   Genes: POGFGMIM_00268 or POGFGMIM_01055 or POGFGMIM_01861 or POGFGMIM_02967

136. L-methionine transport via diffusion (extracellular to periplasm) (METtex)
   L-methionine [extracellular space] <=> L-methionine [periplasm]
   Genes: POGFGMIM_00268 or POGFGMIM_01055 or POGFGMIM_01861 or POGFGMIM_02967

137. mannitol transport via diffusion (extracellular to periplasm) (MNLtex)
   D-mannitol [extracellular space] <=> D-mannitol [periplasm]
   Genes: POGFGMIM_01861 or POGFGMIM_02967 or POGFGMIM_00268 or POGFGMIM_01055

138. glucose 6-phosphate transport via diffusion (extracellular to periplasm) (G6Ptex)
   D-glucopyranose 6-phosphate(2-) [extracellular space] <=> D-glucopyranose 6-phosphate(2-) [periplasm]
   Genes: POGFGMIM_00268 or POGFGMIM_01055 or POGFGMIM_01861 or POGFGMIM_02967

139. sodium transport via diffusion (extracellular to periplasm) (NAtex)
   sodium(1+) [extracellular space] <=> sodium(1+) [periplasm]
   Genes: POGFGMIM_00268 or POGFGMIM_01055 or POGFGMIM_01861 or POGFGMIM_02967

140. molybdate transport via diffusion (extracellular to periplasm) (MOBDtex)
   molybdate [extracellular space] <=> molybdate [periplasm]
   Genes: POGFGMIM_00268 or POGFGMIM_01055 or POGFGMIM_01861 or POGFGMIM_02967

141. nickel transport via diffusion (extracellular to periplasm) (NI2tex)
   nickel(2+) [extracellular space] <=> nickel(2+) [periplasm]
   Genes: POGFGMIM_00268 or POGFGMIM_01055 or POGFGMIM_01861 or POGFGMIM_02967

142. Nicotinic acid transport via diffusion (extracellular to periplasm) (NACtex)
   nicotinate [extracellular space] <=> nicotinate [periplasm]
   Genes: POGFGMIM_00268 or POGFGMIM_01055 or POGFGMIM_01861 or POGFGMIM_02967

143. ammonia transport via diffusion (extracellular to periplasm) (NH4tex)
   ammonium [extracellular space] <=> ammonium [periplasm]
   Genes: POGFGMIM_01861 or POGFGMIM_02967 or POGFGMIM_00268 or POGFGMIM_01055

144. hydrogen peroxide transport via diffusion (external) (H2O2tex)
   hydrogen peroxide [extracellular space] <=> hydrogen peroxide [periplasm]
   Genes: POGFGMIM_00268 or POGFGMIM_01055 or POGFGMIM_01861 or POGFGMIM_02967

145. adenine transport via diffusion (extracellular to periplasm) (ADEtex)
   adenine [extracellular space] <=> adenine [periplasm]
   Genes: POGFGMIM_00268 or POGFGMIM_01055 or POGFGMIM_01861 or POGFGMIM_02967

146. arsenite transport via diffusion (extracellular to periplasm) (ASO3tex)
   arsenite(3-) [extracellular space] <=> arsenite(3-) [periplasm]
   Genes: POGFGMIM_00268 or POGFGMIM_01055 or POGFGMIM_01861 or POGFGMIM_02967

147. agmatine transport via diffusion (extracellular to periplasm) (AGMtex)
   agmatinium(2+) [extracellular space] <=> agmatinium(2+) [periplasm]
   Genes: POGFGMIM_00268 or POGFGMIM_01055 or POGFGMIM_01861 or POGFGMIM_02967

148. L-alanine transport via diffusion (extracellular to periplasm) (ALAtex)
   L-alanine [extracellular space] <=> L-alanine [periplasm]
   Genes: POGFGMIM_00268 or POGFGMIM_01861 or POGFGMIM_02967 or POGFGMIM_01055

149. beta-alanine transport via diffusion (extracellular to periplasm) (BALAtex)
   beta-alanine [extracellular space] <=> beta-alanine [periplasm]
   Genes: POGFGMIM_00268 or POGFGMIM_01055 or POGFGMIM_01861 or POGFGMIM_02967

150. D-Alanine transport via diffusion (extracellular to periplasm) (DALAtex)
   D-alanine [extracellular space] <=> D-alanine [periplasm]
   Genes: POGFGMIM_00268 or POGFGMIM_01055 or POGFGMIM_01861 or POGFGMIM_02967

151. 2-O-alpha-mannosyl-D-glycerate transport via diffusion (extracellular to periplasm) (MANGLYCtex)
   2-(alpha-D-mannosyl)-D-glycerate [extracellular space] <=> 2-(alpha-D-mannosyl)-D-glycerate [periplasm]
   Genes: POGFGMIM_00268 or POGFGMIM_01055 or POGFGMIM_01861 or POGFGMIM_02967

152. AMP transport via diffusion (extracellular to periplasm) (AMPtex)
   adenosine 5'-monophosphate(2-) [extracellular space] <=> adenosine 5'-monophosphate(2-) [periplasm]
   Genes: POGFGMIM_02967 or POGFGMIM_00268 or POGFGMIM_01055 or POGFGMIM_01861

153. D-fructuronate transport via diffusion (extracellular) (FRUURtex)
   D-fructofuranuronate [extracellular space] <=> D-fructofuranuronate [periplasm]
   Genes: POGFGMIM_00268 or POGFGMIM_01055 or POGFGMIM_01861 or POGFGMIM_02967

154. L-arabinose transport via diffusion (extracellular to periplasm) (ARBtex)
   aldehydo-L-arabinose [extracellular space] <=> aldehydo-L-arabinose [periplasm]
   Genes: POGFGMIM_00268 or POGFGMIM_01055 or POGFGMIM_01861 or POGFGMIM_02967

155. L-arginine transport via diffusion (extracellular to periplasm) (ARGtex)
   L-argininium(1+) [extracellular space] <=> L-argininium(1+) [periplasm]
   Genes: POGFGMIM_00268 or POGFGMIM_01055 or POGFGMIM_01861 or POGFGMIM_02967

156. L-ascorbate transport via diffusion (extracellular to periplasm) (ASCBtex)
   L-ascorbic acid [extracellular space] <=> L-ascorbic acid [periplasm]
   Genes: POGFGMIM_00268 or POGFGMIM_01055 or POGFGMIM_01861 or POGFGMIM_02967

157. D-glycerate transport via diffusion (extracellular to periplasm) (GLYCAtex)
   D-glycerate [extracellular space] <=> D-glycerate [periplasm]
   Genes: POGFGMIM_00268 or POGFGMIM_01055 or POGFGMIM_01861 or POGFGMIM_02967

158. Butyrate transport via diffusion (extracellular to periplasm) (BUTtex)
   butyrate [extracellular space] <=> butyrate [periplasm]
   Genes: POGFGMIM_00268 or POGFGMIM_01055 or POGFGMIM_01861 or POGFGMIM_02967

159. choline transport via diffusion (extracellular to periplasm) (CHLtex)
   choline [extracellular space] <=> choline [periplasm]
   Genes: POGFGMIM_00268 or POGFGMIM_01055 or POGFGMIM_01861 or POGFGMIM_02967

160. S-methyl-L-methionine transport via diffusion (extracellular to periplasm) (MMETtex)
   S-methyl-L-methionine [extracellular space] <=> S-methyl-L-methionine [periplasm]
   Genes: POGFGMIM_00268 or POGFGMIM_01055 or POGFGMIM_01861 or POGFGMIM_02967

161. iron (III) transport via diffusion (extracellular to periplasm) (FE3tex)
   iron(3+) [extracellular space] <=> iron(3+) [periplasm]
   Genes: POGFGMIM_00268 or POGFGMIM_01055 or POGFGMIM_01861 or POGFGMIM_02967

162. magnesium (Mg+2) transport via diffusion (extracellular to periplasm) (MG2tex)
   magnesium(2+) [extracellular space] <=> magnesium(2+) [periplasm]
   Genes: POGFGMIM_00268 or POGFGMIM_01055 or POGFGMIM_01861 or POGFGMIM_02967

163. zinc (Zn+2) transport via diffusion (extracellular to periplasm) (Zn2tex)
   zinc(2+) [extracellular space] <=> zinc(2+) [periplasm]
   Genes: POGFGMIM_00268 or POGFGMIM_01055 or POGFGMIM_01861 or POGFGMIM_02967

164. cadmium (Cd+2) transport via diffusion (extracellular to periplasm) (CD2tex)
   cadmium(2+) [extracellular space] <=> cadmium(2+) [periplasm]
   Genes: POGFGMIM_00268 or POGFGMIM_01055 or POGFGMIM_01861 or POGFGMIM_02967

165. CO2 transport via diffusion (extracellular to periplasm) (CO2tex)
   carbon dioxide [extracellular space] <=> carbon dioxide [periplasm]
   Genes: POGFGMIM_00268 or POGFGMIM_01055 or POGFGMIM_01861 or POGFGMIM_02967

166. L-carnitine transport via diffusion (extracellular to periplasm) (CRNtex)
   (R)-carnitine [extracellular space] <=> (R)-carnitine [periplasm]
   Genes: POGFGMIM_00268 or POGFGMIM_01055 or POGFGMIM_01861 or POGFGMIM_02967

167. cobalt (Co+2) transport via diffusion (extracellular to periplasm) (COBALT2tex)
   cobalt(2+) [extracellular space] <=> cobalt(2+) [periplasm]
   Genes: POGFGMIM_00268 or POGFGMIM_01055 or POGFGMIM_01861 or POGFGMIM_02967

168. deoxyinosine transport via diffusion (extracellular to periplasm) (DINStex)
   2'-deoxyinosine [extracellular space] <=> 2'-deoxyinosine [periplasm]
   Genes: POGFGMIM_00268 or POGFGMIM_01055 or POGFGMIM_01861 or POGFGMIM_02967

169. dIMP transport via diffusion (extracellular to periplasm) (DIMPtex)
   2'-deoxyinosine 5'-phosphate(2-) [extracellular space] <=> 2'-deoxyinosine 5'-phosphate(2-) [periplasm]
   Genes: POGFGMIM_00268 or POGFGMIM_01055 or POGFGMIM_01861 or POGFGMIM_02967

170. Dimethyl sulfide transport via diffusion (extracellular to periplasm) (DMStex)
   dimethyl sulfide [extracellular space] <=> dimethyl sulfide [periplasm]
   Genes: POGFGMIM_00268 or POGFGMIM_01055 or POGFGMIM_01861 or POGFGMIM_02967

171. cytosine transport via diffusion (extracellular to periplasm) (CSNtex)
   cytosine [extracellular space] <=> cytosine [periplasm]
   Genes: POGFGMIM_00268 or POGFGMIM_01055 or POGFGMIM_01861 or POGFGMIM_02967

172. Cyanate transport via diffusion (extracellular to periplasm) (CYNTtex)
   cyanate [extracellular space] <=> cyanate [periplasm]
   Genes: POGFGMIM_02967 or POGFGMIM_00268 or POGFGMIM_01055 or POGFGMIM_01861

173. mercury (Hg+2) transport via diffusion (extracellular to periplasm) (HG2tex)
   mercury(2+) [extracellular space] <=> mercury(2+) [periplasm]
   Genes: POGFGMIM_00268 or POGFGMIM_01055 or POGFGMIM_01861 or POGFGMIM_02967

174. xanthosine transport via diffusion (extracellular to periplasm) (XTSNtex)
   xanthosine [extracellular space] <=> xanthosine [periplasm]
   Genes: POGFGMIM_00268 or POGFGMIM_01055 or POGFGMIM_01861 or POGFGMIM_02967

175. L-cysteine transport via diffusion (extracellular to periplasm) (CYStex)
   L-cysteine zwitterion [extracellular space] <=> L-cysteine zwitterion [periplasm]
   Genes: POGFGMIM_00268 or POGFGMIM_01055 or POGFGMIM_01861 or POGFGMIM_02967

176. cytidine transport via diffusion (extracellular to periplasm) (CYTDtex)
   cytidine [extracellular space] <=> cytidine [periplasm]
   Genes: POGFGMIM_00268 or POGFGMIM_01055 or POGFGMIM_01861 or POGFGMIM_02967

177. Dihydroxyacetone transport via diffusion (extracellular to periplasm) (DHAtex)
   dihydroxyacetone [extracellular space] <=> dihydroxyacetone [periplasm]
   Genes: POGFGMIM_00268 or POGFGMIM_01055 or POGFGMIM_01861 or POGFGMIM_02967

178. ethanol transport via diffusion (extracellular to periplasm) (ETOHtex)
   ethanol [extracellular space] <=> ethanol [periplasm]
   Genes: POGFGMIM_00268 or POGFGMIM_01055 or POGFGMIM_01861 or POGFGMIM_02967

179. Decanoate transport via diffusion (extracellular to periplasm) (DCAtex)
   decanoate [extracellular space] <=> decanoate [periplasm]
   Genes: POGFGMIM_00268 or POGFGMIM_01055 or POGFGMIM_01861 or POGFGMIM_02967

180. acetoacetate transport via diffusion (extracellular to periplasm) (ACACtex)
   acetoacetate [extracellular space] <=> acetoacetate [periplasm]
   Genes: POGFGMIM_00268 or POGFGMIM_01055 or POGFGMIM_01861 or POGFGMIM_02967

181. deoxyguanosine transport via diffusion (extracellular to periplasm) (DGSNtex)
   2'-deoxyguanosine [extracellular space] <=> 2'-deoxyguanosine [periplasm]
   Genes: POGFGMIM_00268 or POGFGMIM_01055 or POGFGMIM_01861 or POGFGMIM_02967

182. h2s transport via diffusion (extracellular to periplasm) (H2Stex)
   hydrogen sulfide [extracellular space] <=> hydrogen sulfide [periplasm]
   Genes: POGFGMIM_01861 or POGFGMIM_02967 or POGFGMIM_00268 or POGFGMIM_01055

183. tyramine transport via diffusion (extracellular to periplasm) (TYMtex)
   tyraminium [extracellular space] <=> tyraminium [periplasm]
   Genes: POGFGMIM_00268 or POGFGMIM_01055 or POGFGMIM_01861 or POGFGMIM_02967

184. CMP transport via diffusion (extracellular to periplasm) (CMPtex)
   cytidine 5'-monophosphate(2-) [extracellular space] <=> cytidine 5'-monophosphate(2-) [periplasm]
   Genes: POGFGMIM_00268 or POGFGMIM_01055 or POGFGMIM_01861 or POGFGMIM_02967

185. dUMP transport via diffusion (extracellular to periplasm) (DUMPtex)
   dUMP(2-) [extracellular space] <=> dUMP(2-) [periplasm]
   Genes: POGFGMIM_00268 or POGFGMIM_01055 or POGFGMIM_01861 or POGFGMIM_02967

186. XMP transport via diffusion (extracellular to periplasm) (XMPtex)
   5'-xanthylate(2-) [extracellular space] <=> 5'-xanthylate(2-) [periplasm]
   Genes: POGFGMIM_00268 or POGFGMIM_01055 or POGFGMIM_01861 or POGFGMIM_02967

187. formaldehyde transport via diffusion (extracellular to periplasm) (FALDtex)
   formaldehyde [extracellular space] <=> formaldehyde [periplasm]
   Genes: POGFGMIM_00268 or POGFGMIM_01055 or POGFGMIM_01861 or POGFGMIM_02967

188. copper (Cu+2) transport via diffusion (extracellular to periplasm) (CU2tex)
   copper(2+) [extracellular space] <=> copper(2+) [periplasm]
   Genes: POGFGMIM_01861 or POGFGMIM_02967 or POGFGMIM_00268 or POGFGMIM_01055

189. chloride (Cl-1) transport via diffusion (extracellular to periplasm) (CLtex)
   chloride [extracellular space] <=> chloride [periplasm]
   Genes: POGFGMIM_00268 or POGFGMIM_01055 or POGFGMIM_01861 or POGFGMIM_02967

190. D-cysteine transport via diffusion (extracellular to periplasm) (CYSDtex)
   D-cysteine zwitterion [extracellular space] <=> D-cysteine zwitterion [periplasm]
   Genes: POGFGMIM_00268 or POGFGMIM_01055 or POGFGMIM_01861 or POGFGMIM_02967

191. GMP transport via diffusion (extracellular to periplasm) (GMPtex)
   guanosine 5'-monophosphate(2-) [extracellular space] <=> guanosine 5'-monophosphate(2-) [periplasm]
   Genes: POGFGMIM_02967 or POGFGMIM_00268 or POGFGMIM_01055 or POGFGMIM_01861

192. IMP transport via diffusion (extracellular to periplasm) (IMPtex)
   IMP(2-) [extracellular space] <=> IMP(2-) [periplasm]
   Genes: POGFGMIM_00268 or POGFGMIM_01055 or POGFGMIM_01861 or POGFGMIM_02967

193. glycero-3-phospho-1-inositol transport via diffusion (extracellular to periplasm) (G3PItex)
   1-(sn-glycero-3-O-phosphonato)-1D-myo-inositol [extracellular space] <=> 1-(sn-glycero-3-O-phosphonato)-1D-myo-inositol [periplasm]
   Genes: POGFGMIM_00268 or POGFGMIM_01055 or POGFGMIM_01861 or POGFGMIM_02967

194. glycerophoglycerol transport via diffusion (extracellular to periplasm) (G3PGtex)
   sn-glycero-3-phosphoglycerol(1-) [extracellular space] <=> sn-glycero-3-phosphoglycerol(1-) [periplasm]
   Genes: POGFGMIM_00268 or POGFGMIM_01055 or POGFGMIM_01861 or POGFGMIM_02967

195. glycero-3-phosphoethanolamine transport via diffusion (extracellular to periplasm) (G3PEtex)
   glycerophosphatidylethanolamine [extracellular space] <=> glycerophosphatidylethanolamine [periplasm]
   Genes: POGFGMIM_01055 or POGFGMIM_01861 or POGFGMIM_02967 or POGFGMIM_00268

196. glycero-3-phosphocholine transport via diffusion (extracellular to periplasm) (G3PCtex)
   choline alfoscerate [extracellular space] <=> choline alfoscerate [periplasm]
   Genes: POGFGMIM_00268 or POGFGMIM_01055 or POGFGMIM_01861 or POGFGMIM_02967

197. UMP transport via diffusion (extracellular to periplasm) (UMPtex)
   uridine 5'-monophosphate(2-) [extracellular space] <=> uridine 5'-monophosphate(2-) [periplasm]
   Genes: POGFGMIM_01055 or POGFGMIM_01861 or POGFGMIM_02967 or POGFGMIM_00268

198. D-glucose 1-phosphate transport via diffusion (G1Ptex)
   D-glucopyranose 1-phosphate(2-) [extracellular space] <=> D-glucopyranose 1-phosphate(2-) [periplasm]
   Genes: POGFGMIM_00268 or POGFGMIM_01055 or POGFGMIM_01861 or POGFGMIM_02967

199. shikimate transport via diffusion (extracellular to periplasm) (SKMtex)
   shikimate [extracellular space] <=> shikimate [periplasm]
   Genes: POGFGMIM_00268 or POGFGMIM_01055 or POGFGMIM_01861 or POGFGMIM_02967

200. Manganese (Mn+2) transport via diffusion (extracellular to periplasm) (MNtex)
   manganese(2+) [extracellular space] <=> manganese(2+) [periplasm]
   Genes: POGFGMIM_00268 or POGFGMIM_01055 or POGFGMIM_01861 or POGFGMIM_02967

201. D-galactose 1-phosphate transport via diffusion (extracellular to periplasm) (GAL1Ptex)
   alpha-D-galactose 1-phosphate(2-) [extracellular space] <=> alpha-D-galactose 1-phosphate(2-) [periplasm]
   Genes: POGFGMIM_00268 or POGFGMIM_01055 or POGFGMIM_01861 or POGFGMIM_02967

202. superoxide anion transport via diffusion (extracellular to periplasm) (O2Stex)
   superoxide [extracellular space] <=> superoxide [periplasm]
   Genes: POGFGMIM_01861 or POGFGMIM_02967 or POGFGMIM_00268 or POGFGMIM_01055

203. L-homoserine transport via diffusion (extracellular to periplasm) (HOMtex)
   L-homoserine [extracellular space] <=> L-homoserine [periplasm]
   Genes: POGFGMIM_00268 or POGFGMIM_01055 or POGFGMIM_01861 or POGFGMIM_02967

204. SO2 transport via diffusion (extracellular to periplasm) (SO2tex)
   sulfur dioxide [extracellular space] <=> sulfur dioxide [periplasm]
   Genes: POGFGMIM_00268 or POGFGMIM_01055 or POGFGMIM_01861 or POGFGMIM_02967

205. dAMP transport via diffusion (extracellular to periplasm) (DAMPtex)
   2'-deoxyadenosine 5'-monophosphate(2-) [extracellular space] <=> 2'-deoxyadenosine 5'-monophosphate(2-) [periplasm]
   Genes: POGFGMIM_00268 or POGFGMIM_01055 or POGFGMIM_01861 or POGFGMIM_02967

206. dCMP transport via diffusion (extracellular to periplasm) (DCMPtex)
   2'-deoxycytosine 5'-monophosphate(2-) [extracellular space] <=> 2'-deoxycytosine 5'-monophosphate(2-) [periplasm]
   Genes: POGFGMIM_00268 or POGFGMIM_01055 or POGFGMIM_01861 or POGFGMIM_02967

207. dGMP transport via diffusion (extracellular to periplasm) (DGMPtex)
   2'-deoxyguanosine 5'-monophosphate(2-) [extracellular space] <=> 2'-deoxyguanosine 5'-monophosphate(2-) [periplasm]
   Genes: POGFGMIM_00268 or POGFGMIM_01055 or POGFGMIM_01861 or POGFGMIM_02967

208. dTMP transport via diffusion (extracellular to periplasm) (DTMPtex)
   dTMP(2-) [extracellular space] <=> dTMP(2-) [periplasm]
   Genes: POGFGMIM_00268 or POGFGMIM_01055 or POGFGMIM_01861 or POGFGMIM_02967

209. O-Acetyl-L-serine transport via diffusion (extracellular to periplasm) (ACSERtex)
   O-acetyl-L-serine [extracellular space] <=> O-acetyl-L-serine [periplasm]
   Genes: POGFGMIM_01861 or POGFGMIM_02967 or POGFGMIM_00268 or POGFGMIM_01055

210. D-alanyl-D-alanine (DalaDala) transport via diffusion (extracellular to periplasm) (ALAALAtex)
   D-alanyl-D-alanine zwitterion [extracellular space] <=> D-alanyl-D-alanine zwitterion [periplasm]
   Genes: POGFGMIM_00268 or POGFGMIM_01055 or POGFGMIM_01861 or POGFGMIM_02967

211. Malate transport via diffusion (extracellular to periplasm) (MALtex)
   (S)-malate(2-) [extracellular space] <=> (S)-malate(2-) [periplasm]
   Genes: POGFGMIM_00268 or POGFGMIM_01055 or POGFGMIM_01861 or POGFGMIM_02967

212. nitrate transport via diffusion (extracellular to periplasm) (NO3tex)
   nitrate [extracellular space] <=> nitrate [periplasm]
   Genes: POGFGMIM_01861 or POGFGMIM_00268 or POGFGMIM_01055 or POGFGMIM_02967

213. ribose transport via diffusion (extracellular to periplasm) (RIBtex)
   D-ribofuranose [extracellular space] <=> D-ribofuranose [periplasm]
   Genes: POGFGMIM_00268 or POGFGMIM_01055 or POGFGMIM_01861 or POGFGMIM_02967

214. Thiamine transport via diffusion (extracellular to periplasm) (THMtex)
   thiamine(1+) [extracellular space] <=> thiamine(1+) [periplasm]
   Genes: POGFGMIM_00268 or POGFGMIM_01055 or POGFGMIM_01861 or POGFGMIM_02967

215. L-xylulose transport via diffusion (extracellular to periplasm) (XYLUtex)
   L-xylulose [extracellular space] <=> L-xylulose [periplasm]
   Genes: POGFGMIM_00268 or POGFGMIM_01055 or POGFGMIM_01861 or POGFGMIM_02967

216. Allose transport via diffusion (extracellular to periplasm) (ALLtex)
   aldehydo-D-allose [extracellular space] <=> aldehydo-D-allose [periplasm]
   Genes: POGFGMIM_01055 or POGFGMIM_00268 or POGFGMIM_01861 or POGFGMIM_02967

217. dihydroxyphenylacetaldehyde transport via diffusion (extracellular to periplasm) (34dhpactex)
   3,4-dihydroxyphenylacetaldehyde [extracellular space] <=> 3,4-dihydroxyphenylacetaldehyde [periplasm]
   Genes: POGFGMIM_00268 or POGFGMIM_01055 or POGFGMIM_01861 or POGFGMIM_02967

218. L-proline transport via diffusion (extracellular to periplasm) (PROtex)
   L-proline [extracellular space] <=> L-proline [periplasm]
   Genes: POGFGMIM_01861 or POGFGMIM_02967 or POGFGMIM_00268 or POGFGMIM_01055

219. guanosine transport via diffusion (extracellular to periplasm) (GSNtex)
   guanosine [extracellular space] <=> guanosine [periplasm]
   Genes: POGFGMIM_00268 or POGFGMIM_01055 or POGFGMIM_01861 or POGFGMIM_02967

220. D-sorbitol transport via diffusion (extracellular to periplasm) (SBTtex)
   D-glucitol [extracellular space] <=> D-glucitol [periplasm]
   Genes: POGFGMIM_00268 or POGFGMIM_01055 or POGFGMIM_01861 or POGFGMIM_02967

221. formate transport via diffusion (extracellular to periplasm) (FORtex)
   formate [extracellular space] <=> formate [periplasm]
   Genes: POGFGMIM_00268 or POGFGMIM_01055 or POGFGMIM_01861 or POGFGMIM_02967

222. alpha-ketoglutarate transport via diffusion (extracellular to periplasm) (AKGtex)
   2-oxoglutarate(2-) [extracellular space] <=> 2-oxoglutarate(2-) [periplasm]
   Genes: POGFGMIM_00268 or POGFGMIM_01055 or POGFGMIM_01861 or POGFGMIM_02967

223. allantoin transport via diffusion (extracellular to periplasm) (ALLTNtex)
   1-(5-hydroxy-2-oxo-2,3-dihydroimidazol-4-yl)urea [extracellular space] <=> 1-(5-hydroxy-2-oxo-2,3-dihydroimidazol-4-yl)urea [periplasm]
   Genes: POGFGMIM_00268 or POGFGMIM_01055 or POGFGMIM_01861 or POGFGMIM_02967

224. L-asparagine transport via diffusion (extracellular to periplasm) (ASNtex)
   L-asparagine [extracellular space] <=> L-asparagine [periplasm]
   Genes: POGFGMIM_00268 or POGFGMIM_01055 or POGFGMIM_01861 or POGFGMIM_02967

225. propanal transport via diffusion (extracellular to periplasm) (PPALtex)
   propanal [extracellular space] <=> propanal [periplasm]
   Genes: POGFGMIM_00268 or POGFGMIM_01055 or POGFGMIM_01861 or POGFGMIM_02967

226. calcium (Ca+2) transport via diffusion (extracellular to periplasm) (CA2tex), EC 3.6.3.8
   calcium(2+) [extracellular space] <=> calcium(2+) [periplasm]
   Genes: POGFGMIM_00268 or POGFGMIM_01055 or POGFGMIM_01861 or POGFGMIM_02967

227. copper (Cu+1) transport via diffusion (extracellular to periplasm) (CUtex)
   copper(1+) [extracellular space] <=> copper(1+) [periplasm]
   Genes: POGFGMIM_00268 or POGFGMIM_01055 or POGFGMIM_01861 or POGFGMIM_02967

228. (R)-Propane-1,2-diol transport via diffusion (extracellular to periplasm) (12PPDRtex)
   (R)-propane-1,2-diol [extracellular space] <=> (R)-propane-1,2-diol [periplasm]
   Genes: POGFGMIM_00268 or POGFGMIM_01055 or POGFGMIM_01861 or POGFGMIM_02967

229. L-Prolinylglycine transport via diffusion (extracellular to periplasm) (PROGLYtex)
   L-prolinylglycine zwitterion [extracellular space] <=> L-prolinylglycine zwitterion [periplasm]
   Genes: POGFGMIM_00268 or POGFGMIM_01055 or POGFGMIM_01861 or POGFGMIM_02967

230. fructose 6-phosphate transport via diffusion (extracellular to periplasm) (F6Ptex)
   beta-D-fructofuranose 6-phosphate(2-) [extracellular space] <=> beta-D-fructofuranose 6-phosphate(2-) [periplasm]
   Genes: POGFGMIM_00268 or POGFGMIM_01055 or POGFGMIM_01861 or POGFGMIM_02967

231. D-glucosamine 6-phosphate transport via diffusion (extracellular to periplasm) (GAMAN6Ptex)
   alpha-D-glucosamine 6-phosphate(1-) [extracellular space] <=> alpha-D-glucosamine 6-phosphate(1-) [periplasm]
   Genes: POGFGMIM_00268 or POGFGMIM_01055 or POGFGMIM_01861 or POGFGMIM_02967

232. L-Cysteinylglycine transport via diffusion (extracellular to periplasm) (CGLYtex)
   L-cysteinylglycine zwitterion [extracellular space] <=> L-cysteinylglycine zwitterion [periplasm]
   Genes: POGFGMIM_00268 or POGFGMIM_01055 or POGFGMIM_01861 or POGFGMIM_02967

233. glutathione (ox) transport via diffusion (extracellular to periplasm) (GTHOXtex)
   glutathione disulfide(2-) [extracellular space] <=> glutathione disulfide(2-) [periplasm]
   Genes: POGFGMIM_00268 or POGFGMIM_01055 or POGFGMIM_01861 or POGFGMIM_02967

234. glutathione transport via diffusion (extracellular to periplasm) (GTHRDtex)
   glutathionate(1-) [extracellular space] <=> glutathionate(1-) [periplasm]
   Genes: POGFGMIM_00268 or POGFGMIM_01055 or POGFGMIM_01861 or POGFGMIM_02967

235. L-galactonate transport via diffusion (extracellular to periplasm) (GALCTNLtex)
   L-galactonate [extracellular space] <=> L-galactonate [periplasm]
   Genes: POGFGMIM_02967 or POGFGMIM_01861 or POGFGMIM_01055 or POGFGMIM_00268

236. D-Malate transport via diffusion (extracellular to periplasm) (MALDtex)
   (R)-malate(2-) [extracellular space] <=> (R)-malate(2-) [periplasm]
   Genes: POGFGMIM_01861 or POGFGMIM_02967 or POGFGMIM_00268 or POGFGMIM_01055

237. Orotate transport via diffusion (extracellular to periplasm) (OROTtex)
   orotate [extracellular space] <=> orotate [periplasm]
   Genes: POGFGMIM_01861 or POGFGMIM_01055 or POGFGMIM_02967 or POGFGMIM_00268

238. 5-Dehydro-D-gluconate transport via diffusion (extracellular to periplasm) (5DGLCNtex)
   5-dehydro-D-gluconate [extracellular space] <=> 5-dehydro-D-gluconate [periplasm]
   Genes: POGFGMIM_01861 or POGFGMIM_00268 or POGFGMIM_01055 or POGFGMIM_02967

239. tungstate transport via diffusion (extracellular to periplasm) (TUNGStex)
   tungstate [extracellular space] <=> tungstate [periplasm]
   Genes: POGFGMIM_01055 or POGFGMIM_02967 or POGFGMIM_01861 or POGFGMIM_00268

240. 5-Methylthio-D-ribose transport via proton diffusion (extracellular to periplasm) (5MTRtex)
   S-methyl-5-thio-D-ribofuranose [extracellular space] <=> S-methyl-5-thio-D-ribofuranose [periplasm]
   Genes: POGFGMIM_01861 or POGFGMIM_01055 or POGFGMIM_02967 or POGFGMIM_00268

241. propionate transport via diffusion (PPAtex)
   propionate [extracellular space] <=> propionate [periplasm]
   Genes: POGFGMIM_00268 or POGFGMIM_01861 or POGFGMIM_01055 or POGFGMIM_02967

242. psicoselysine transporter via diffusion (extracellular) (PSCLYStex)
   psicosyllysine(1+) [extracellular space] <=> psicosyllysine(1+) [periplasm]
   Genes: POGFGMIM_01055 or POGFGMIM_02967 or POGFGMIM_01861 or POGFGMIM_00268

243. thymine transport via diffusion (extracellular to periplasm) (THYMtex)
   thymine [extracellular space] <=> thymine [periplasm]
   Genes: POGFGMIM_00268 or POGFGMIM_01861 or POGFGMIM_02967 or POGFGMIM_01055

244. L-alanyl-D-glutamate transport via diffusion (extracellular to periplasm) (LALADGLUtex)
   L-alanyl-D-glutamate(1-) [extracellular space] <=> L-alanyl-D-glutamate(1-) [periplasm]
   Genes: POGFGMIM_02967 or POGFGMIM_01861 or POGFGMIM_00268 or POGFGMIM_01055

245. 3-hydroxypropionate transport via diffusion (extracellular to periplasm) (3HPPtex)
   3-hydroxypropionate [extracellular space] <=> 3-hydroxypropionate [periplasm]
   Genes: POGFGMIM_01861 or POGFGMIM_01055 or POGFGMIM_02967 or POGFGMIM_00268

246. Minocycline transport via diffusion (extracellular to periplasm) (MINCYCtex)
   minocycline zwitterion [extracellular space] <=> minocycline zwitterion [periplasm]
   Genes: POGFGMIM_01861 or POGFGMIM_00268 or POGFGMIM_01055 or POGFGMIM_02967

247. Doxorubicin transport via diffusion (extracellular to periplasm) (DOXRBCNtex)
   doxorubicin [extracellular space] <=> doxorubicin [periplasm]
   Genes: POGFGMIM_01055 or POGFGMIM_02967 or POGFGMIM_01861 or POGFGMIM_00268

248. selenate transport via diffusion (extracellular to periplasm) (SELtex)
   selenate [extracellular space] <=> selenate [periplasm]
   Genes: POGFGMIM_01861 or POGFGMIM_01055 or POGFGMIM_02967 or POGFGMIM_00268

249. Methanol transport via diffusion (extracellular to periplasm) (MEOHtex)
   methanol [extracellular space] <=> methanol [periplasm]
   Genes: POGFGMIM_01055 or POGFGMIM_01861 or POGFGMIM_02967 or POGFGMIM_00268

250. Tetracycline transport via diffusion (extracellular to periplasm) (TTRCYCtex)
   tetracycline zwitterion [extracellular space] <=> tetracycline zwitterion [periplasm]
   Genes: POGFGMIM_01055 or POGFGMIM_00268 or POGFGMIM_01861 or POGFGMIM_02967

251. Chloramphenicol transport via diffusion (extracellular to periplasm) (CMtex)
   chloramphenicol [extracellular space] <=> chloramphenicol [periplasm]
   Genes: POGFGMIM_02967 or POGFGMIM_01055 or POGFGMIM_01861 or POGFGMIM_00268

252. L-alanyl-L-glutamate transport via diffusion (extracellular to periplasm) (LALALGLUtex)
   L-alanyl-L-glutamate(1-) [extracellular space] <=> L-alanyl-L-glutamate(1-) [periplasm]
   Genes: POGFGMIM_01861 or POGFGMIM_00268 or POGFGMIM_01055 or POGFGMIM_02967

253. selenite transport via diffusion (extracellular to periplasm) (SLNTtex)
   selenite(2-) [extracellular space] <=> selenite(2-) [periplasm]
   Genes: POGFGMIM_01861 or POGFGMIM_01055 or POGFGMIM_02967 or POGFGMIM_00268

254. D-tartrate transport via diffusion (extracellular to periplasm) (TARTRDtex)
   D-tartrate(2-) [extracellular space] <=> D-tartrate(2-) [periplasm]
   Genes: POGFGMIM_01861 or POGFGMIM_02967 or POGFGMIM_00268 or POGFGMIM_01055

255. Biotin transport via diffusion (extracellular to periplasm) (BTNtex)
   biotinate [extracellular space] <=> biotinate [periplasm]
   Genes: POGFGMIM_02967 or POGFGMIM_01861 or POGFGMIM_00268 or POGFGMIM_01055

256. arbutin transport via diffusion (extracellular to periplasm) (ARBTtex)
   hydroquinone O-beta-D-glucopyranoside [extracellular space] => hydroquinone O-beta-D-glucopyranoside [periplasm]
   Genes: POGFGMIM_02967 or POGFGMIM_01055 or POGFGMIM_01861 or POGFGMIM_00268

257. pyridoxal transport via diffusion (extracellular) (PYDXtex)
   pyridoxal [extracellular space] <=> pyridoxal [periplasm]
   Genes: POGFGMIM_02967 or POGFGMIM_01055 or POGFGMIM_01861 or POGFGMIM_00268

258. pyridoxine transport via diffusion (extracellular) (PYDXNtex)
   pyridoxine [extracellular space] <=> pyridoxine [periplasm]
   Genes: POGFGMIM_02967 or POGFGMIM_01055 or POGFGMIM_01861 or POGFGMIM_00268

259. D-xylonate transport via diffusion (extracellular) (DXYLONtex)
   D-xylonate [extracellular space] <=> D-xylonate [periplasm]
   Genes: POGFGMIM_01861 or POGFGMIM_01055 or POGFGMIM_02967

260. pyridoxamine transport via diffusion (extracellular) (PYDAMtex)
   pyridoxaminium(1+) [extracellular space] <=> pyridoxaminium(1+) [periplasm]
   Genes: POGFGMIM_02967 or POGFGMIM_01055 or POGFGMIM_01861 or POGFGMIM_00268

261. Pseudouridine transport via diffusion (extracellular to periplasm) (PSURItex)
   pseudouridine [extracellular space] <=> pseudouridine [periplasm]
   Genes: POGFGMIM_01055 or POGFGMIM_01861 or POGFGMIM_02967 or POGFGMIM_00268

262. chitobiose transport via diffusion (extracellular to periplasm) (CHTBStex)
   N,N'-diacetylchitobiose [extracellular space] <=> N,N'-diacetylchitobiose [periplasm]
   Genes: POGFGMIM_02967 or POGFGMIM_01055 or POGFGMIM_01861 or POGFGMIM_00268 or POGFGMIM_00703

263. D-carnitine transport via diffusion (extracellular to periplasm) (CRNDtex)
   (S)-carnitine [extracellular space] <=> (S)-carnitine [periplasm]
   Genes: POGFGMIM_01861 or POGFGMIM_02967 or POGFGMIM_00268 or POGFGMIM_01055

264. Cellobiose transport via diffusion (extracellular to periplasm) (CLBtex)
   cellobiose [extracellular space] <=> cellobiose [periplasm]
   Genes: POGFGMIM_00268 or POGFGMIM_01861 or POGFGMIM_01055 or POGFGMIM_02967

265. uric acid transport (URATEtex)
   7H-purine-2,6,8-triol [extracellular space] <=> 7H-purine-2,6,8-triol [periplasm]
   Genes: POGFGMIM_02967 or POGFGMIM_00268 or POGFGMIM_01055 or POGFGMIM_01861

266. Fluoride transport via diffusion (Ftex)
   fluoride [periplasm] <=> fluoride [extracellular space]
   Genes: POGFGMIM_00268 or POGFGMIM_01055 or POGFGMIM_02967 or POGFGMIM_01861

267. L cystine transport via diffusion extracellular to periplasm (CYSItex)
   L-cystine [extracellular space] <=> L-cystine [periplasm]
   Genes: POGFGMIM_01055 or POGFGMIM_00268 or POGFGMIM_01861 or POGFGMIM_02967

268. Quinate transport via diffusion (extracellular to periplasm) (QUIN2tex)
   (-)-quinic acid [extracellular space] <=> (-)-quinic acid [periplasm]
   Genes: POGFGMIM_02967 or POGFGMIM_01861 or POGFGMIM_00268 or POGFGMIM_01055